Pathway: Carbon metabolism - Candidatus Vesicomyidisocius calyptogenae
KEGG pathway vok01200
Organism: Candidatus Vesicomyidisocius calyptogenae (Prokaryotes > Bacteria > other Gammaproteobacteria > Vesicomyidisocius)
The steps and any description are KEGG's general ones. This genome's genes are matched to them by orthology.
Class: Pathway map

Glycolysis, core module involving three-carbon compounds (module M00002, complete in this genome)
1) Glycerone phosphate <=> D-Glyceraldehyde 3-phosphate. D-Glyceraldehyde 3-phosphate <=> Glycerone phosphate (R01015, EC 5.3.1.1). Catalysed by triosephosphate isomerase (TIM): tpiA (COSY_0977).
2) D-Glyceraldehyde 3-phosphate <=> 3-Phospho-D-glyceroyl phosphate. D-Glyceraldehyde 3-phosphate + Orthophosphate + NAD+ <=> 3-Phospho-D-glyceroyl phosphate + NADH + H+ (R01061, EC 1.2.1.12). Catalysed by glyceraldehyde 3-phosphate dehydrogenase (phosphorylating): gapA (COSY_0071).
3) 3-Phospho-D-glyceroyl phosphate <=> 3-Phospho-D-glycerate. ATP + 3-Phospho-D-glycerate <=> ADP + 3-Phospho-D-glyceroyl phosphate (R01512, EC 2.7.2.3). Catalysed by phosphoglycerate kinase: pgk (COSY_0072).
4) 3-Phospho-D-glycerate <=> 2-Phospho-D-glycerate. 2-Phospho-D-glycerate <=> 3-Phospho-D-glycerate (R01518, EC 5.4.2.12). Catalysed by 2,3-bisphosphoglycerate-independent phosphoglycerate mutase: gpm (COSY_0969).
5) 2-Phospho-D-glycerate <=> Phosphoenolpyruvate. 2-Phospho-D-glycerate <=> Phosphoenolpyruvate + H2O (R00658, EC 4.2.1.11). Catalysed by enolase 1/2/3: eno (COSY_0332).
6) Phosphoenolpyruvate => Pyruvate. ATP + Pyruvate <=> ADP + Phosphoenolpyruvate (R00200, EC 2.7.1.40). Catalysed by pyruvate kinase: COSY_0073.

Serine biosynthesis, glycerate-3P => serine (module M00020, complete in this genome)
1) 3-Phospho-D-glycerate => 3-Phosphonooxypyruvate. 3-Phospho-D-glycerate + NAD+ <=> 3-Phosphonooxypyruvate + NADH + H+ (R01513, EC 1.1.1.95). Catalysed by D-3-phosphoglycerate dehydrogenase / 2-oxoglutarate reductase: serA (COSY_0580).
2) 3-Phosphonooxypyruvate => O-Phospho-L-serine. O-Phospho-L-serine + 2-Oxoglutarate <=> 3-Phosphonooxypyruvate + L-Glutamate (R04173, EC 2.6.1.52). Catalysed by phosphoserine aminotransferase: serC (COSY_0581).
3) O-Phospho-L-serine => L-Serine. O-Phospho-L-serine + H2O <=> L-Serine + Orthophosphate (R00582, EC 3.1.3.3). Catalysed by phosphoserine phosphatase: serB (COSY_0257).

Citrate cycle, first carbon oxidation, oxaloacetate => 2-oxoglutarate (module M00010, complete in this genome)
1) Oxaloacetate + Acetyl-CoA <=> Citrate. Citrate + CoA <=> Acetyl-CoA + H2O + Oxaloacetate (R00351, EC 2.3.3.5). Catalysed by 2-methylcitrate synthase: gltA (COSY_0962).
2) Citrate => Isocitrate. Citrate <=> cis-Aconitate + H2O (R01325, EC 4.2.1.3). Catalysed by aconitate hydratase 2 / 2-methylisocitrate dehydratase: acnB (COSY_0887). Then: Isocitrate <=> cis-Aconitate + H2O (R01900, EC 4.2.1.3). Catalysed by aconitate hydratase 2 / 2-methylisocitrate dehydratase: acnB. Alternatively: Citrate <=> Isocitrate (R01324, EC 4.2.1.3). Catalysed by aconitate hydratase 2 / 2-methylisocitrate dehydratase: acnB.
3) Isocitrate => 2-Oxoglutarate. Isocitrate + NADP+ <=> Oxalosuccinate + NADPH + H+ (R01899, EC 1.1.1.42). Catalysed by isocitrate dehydrogenase: icd (COSY_0392). Then: Oxalosuccinate <=> 2-Oxoglutarate + CO2 (R00268, EC 1.1.1.42). Catalysed by isocitrate dehydrogenase: icd. Alternatively: Isocitrate + NADP+ <=> 2-Oxoglutarate + CO2 + NADPH + H+ (R00267, EC 1.1.1.42). Catalysed by isocitrate dehydrogenase: icd.

Reductive pentose phosphate cycle (Calvin cycle) (module M00165, partly present)
1) CO2 + D-Ribulose 1,5-bisphosphate => 3-Phospho-D-glycerate. D-Ribulose 1,5-bisphosphate + CO2 + H2O <=> 2 3-Phospho-D-glycerate (R00024, EC 4.1.1.39). Catalysed by ribulose-bisphosphate carboxylase large chain: cbbM (COSY_0653).
2) 3-Phospho-D-glycerate <=> 3-Phospho-D-glyceroyl phosphate. Reaction R01512 (pgk), as in step 3 of module M00002.
3) 3-Phospho-D-glyceroyl phosphate <=> D-Glyceraldehyde 3-phosphate. Reaction R01061 (gapA), as in step 2 of module M00002.
4) D-Glyceraldehyde 3-phosphate <=> Glycerone phosphate. Reaction R01015 (tpiA), as in step 1 of module M00002.
5) D-Glyceraldehyde 3-phosphate + Glycerone phosphate <=> D-Fructose 1,6-bisphosphate. D-Fructose 1,6-bisphosphate <=> Glycerone phosphate + D-Glyceraldehyde 3-phosphate (R01068, EC 4.1.2.13). Catalysed by fructose-bisphosphate aldolase, class II: fbaA (COSY_0074).
6) D-Fructose 1,6-bisphosphate => D-Fructose 6-phosphate. Reaction R00762. No gene is listed for this step.
7) D-Fructose 6-phosphate + D-Glyceraldehyde 3-phosphate <=> D-Erythrose 4-phosphate + D-Xylulose 5-phosphate (R01067, EC 2.2.1.1). Catalysed by transketolase: tktA (COSY_0070).
8) D-Erythrose 4-phosphate + Glycerone phosphate => Sedoheptulose 1,7-bisphosphate. Sedoheptulose 1,7-bisphosphate <=> Glycerone phosphate + D-Erythrose 4-phosphate (R01829, EC 4.1.2.13). Catalysed by fructose-bisphosphate aldolase, class II: fbaA.
9) From the product of step 7: D-Erythrose 4-phosphate + D-Fructose 6-phosphate <=> Sedoheptulose 7-phosphate + D-Glyceraldehyde 3-phosphate. Reaction R08575. No gene is listed for this step.
10) From the product of step 8: Sedoheptulose 1,7-bisphosphate => Sedoheptulose 7-phosphate. Reaction R01845. No gene is listed for this step.
11) Sedoheptulose 7-phosphate + D-Glyceraldehyde 3-phosphate <=> D-Ribose 5-phosphate + D-Xylulose 5-phosphate (R01641, EC 2.2.1.1). Catalysed by transketolase: tktA.
12) D-Ribose 5-phosphate <=> D-Ribulose 5-phosphate (R01056, EC 5.3.1.6). Catalysed by ribose 5-phosphate isomerase A: rpiA (COSY_0220).
13) From the product of step 11: D-Xylulose 5-phosphate <=> D-Ribulose 5-phosphate. D-Ribulose 5-phosphate <=> D-Xylulose 5-phosphate (R01529, EC 5.1.3.1). Catalysed by ribulose-phosphate 3-epimerase: rpe (COSY_0970).
14) D-Ribulose 5-phosphate => D-Ribulose 1,5-bisphosphate. ATP + D-Ribulose 5-phosphate <=> ADP + D-Ribulose 1,5-bisphosphate (R01523, EC 2.7.1.19). Catalysed by phosphoribulokinase: prkB (COSY_0004).

Glycolysis (Embden-Meyerhof pathway), glucose => pyruvate (module M00001, partly present)
1) alpha-D-Glucose => alpha-D-Glucose 6-phosphate. Reaction R01786 or R02189 or R09085. No gene is listed for this step.
2) alpha-D-Glucose 6-phosphate <=> D-Fructose 6-phosphate (R13199, EC 5.3.1.9). Catalysed by glucose-6-phosphate isomerase: pgi (COSY_0810).
3) D-Fructose 6-phosphate => D-Fructose 1,6-bisphosphate. ATP + D-Fructose 6-phosphate <=> ADP + D-Fructose 1,6-bisphosphate (R00756, EC 2.7.1.11). Catalysed by ATP-dependent phosphofructokinase / diphosphate-dependent phosphofructokinase: pfkA (COSY_0098).
4) D-Fructose 1,6-bisphosphate <=> Glycerone phosphate + D-Glyceraldehyde 3-phosphate. Reaction R01068 (fbaA), as in step 5 of module M00165.
5) Glycerone phosphate <=> D-Glyceraldehyde 3-phosphate. Reaction R01015 (tpiA), as in step 1 of module M00002.
6) D-Glyceraldehyde 3-phosphate <=> 3-Phospho-D-glyceroyl phosphate. Reaction R01061 (gapA), as in step 2 of module M00002.
7) 3-Phospho-D-glyceroyl phosphate <=> 3-Phospho-D-glycerate. Reaction R01512 (pgk), as in step 3 of module M00002.
8) 3-Phospho-D-glycerate <=> 2-Phospho-D-glycerate. Reaction R01518 (gpm), as in step 4 of module M00002.
9) 2-Phospho-D-glycerate <=> Phosphoenolpyruvate. Reaction R00658 (eno), as in step 5 of module M00002.
10) Phosphoenolpyruvate => Pyruvate. Reaction R00200 (COSY_0073), as in step 6 of module M00002.

Glycine cleavage system (module M00621, partly present)
1) Glycine + Lipoylprotein => [Protein]-S8-aminomethyldihydrolipoyllysine + CO2. Reaction R03425. No gene is listed for this step.
2) [Protein]-S8-aminomethyldihydrolipoyllysine + Tetrahydrofolate <=> Dihydrolipoylprotein + 5,10-Methylenetetrahydrofolate + Ammonia (R04125, EC 2.1.2.10). Catalysed by glycine cleavage system T protein (aminomethyltransferase): gcvT (COSY_0830).
3) Dihydrolipoylprotein => Lipoylprotein. Dihydrolipoylprotein + NAD+ <=> Lipoylprotein + NADH + H+ (R03815, EC 1.8.1.4). Catalysed by dihydrolipoyl dehydrogenase: lpdA (COSY_0864).
4) From the substrate of step 2: Glycine + Tetrahydrofolate => Ammonia + 5,10-Methylenetetrahydrofolate. Glycine + Tetrahydrofolate + NAD+ <=> 5,10-Methylenetetrahydrofolate + Ammonia + CO2 + NADH + H+ (R01221, EC 1.4.1.27). Catalysed by dihydrolipoyl dehydrogenase: lpdA; glycine cleavage system T protein (aminomethyltransferase): gcvT; glycine cleavage system H protein: gcvH (COSY_0829).

Further reactions
Acetyl-CoA => Malonyl-CoA. ATP + Acetyl-CoA + HCO3- <=> ADP + Orthophosphate + Malonyl-CoA (R00742, EC 6.4.1.2). Catalysed by acetyl-CoA carboxylase, biotin carboxylase subunit: accC (COSY_0959); acetyl-CoA carboxylase carboxyl transferase subunit alpha: accA (COSY_0127); acetyl-CoA carboxylase carboxyl transferase subunit beta: accD (COSY_0926); acetyl-CoA carboxylase biotin carboxyl carrier protein: accB (COSY_0958).
Fumarate <=> (S)-Malate. (S)-Malate <=> Fumarate + H2O (R01082, EC 4.2.1.2). Catalysed by fumarate hydratase, class I: fumB (COSY_0719).
Succinate <=> Succinyl-CoA. ATP + Succinate + CoA <=> ADP + Orthophosphate + Succinyl-CoA (R00405, EC 6.2.1.5). Catalysed by succinyl-CoA synthetase alpha subunit: sucD (COSY_0149); succinyl-CoA synthetase beta subunit: sucC (COSY_0150).
D-Ribulose 1,5-bisphosphate => 2-Phosphoglycolate + 3-Phospho-D-glycerate. D-Ribulose 1,5-bisphosphate + Oxygen <=> 3-Phospho-D-glycerate + 2-Phosphoglycolate (R03140, EC 4.1.1.39). Catalysed by ribulose-bisphosphate carboxylase large chain: cbbM.
Glyoxylate + L-Glutamate => 2-Oxoglutarate + Glycine. Glycine + 2-Oxoglutarate <=> Glyoxylate + L-Glutamate (R00372, EC 2.6.1.44). Catalysed by alanine-glyoxylate transaminase / serine-glyoxylate transaminase / serine-pyruvate transaminase: COSY_0293.
Glyoxylate => Glycine. L-Alanine + Glyoxylate <=> Pyruvate + Glycine (R00369, EC 2.6.1.44). Catalysed by alanine-glyoxylate transaminase / serine-glyoxylate transaminase / serine-pyruvate transaminase: COSY_0293.
Glycine => L-Serine. 5,10-Methylenetetrahydrofolate + Glycine + H2O <=> Tetrahydrofolate + L-Serine (R00945, EC 2.1.2.1). Catalysed by glycine hydroxymethyltransferase: glyA (COSY_0584).
L-Serine + Glyoxylate <=> Hydroxypyruvate + Glycine (R00588, EC 2.6.1.45). Catalysed by alanine-glyoxylate transaminase / serine-glyoxylate transaminase / serine-pyruvate transaminase: COSY_0293.
10-Formyltetrahydrofolate => 5,10-Methenyltetrahydrofolate. 5,10-Methenyltetrahydrofolate + H2O <=> 10-Formyltetrahydrofolate + H+ (R01655, EC 3.5.4.9). Catalysed by methylenetetrahydrofolate dehydrogenase (NADP+) / methenyltetrahydrofolate cyclohydrolase: folD (COSY_0765).
5,10-Methenyltetrahydrofolate => 5,10-Methylenetetrahydrofolate. 5,10-Methylenetetrahydrofolate + NADP+ <=> 5,10-Methenyltetrahydrofolate + NADPH (R01220, EC 1.5.1.5). Catalysed by methylenetetrahydrofolate dehydrogenase (NADP+) / methenyltetrahydrofolate cyclohydrolase: folD.
5,10-Methylenetetrahydrofolate => 5-Methyltetrahydrofolate. 5-Methyltetrahydrofolate + NAD+ <=> 5,10-Methylenetetrahydrofolate + NADH + H+ (R07168, EC 1.5.1.54). Catalysed by methylenetetrahydrofolate reductase (NADH): metF (COSY_0776).
(S)-Malate <=> Pyruvate + CO2. (S)-Malate + NADP+ <=> Pyruvate + CO2 + NADPH + H+ (R00216, EC 1.1.1.40). Catalysed by malate dehydrogenase (oxaloacetate-decarboxylating)(NADP+): maeB (COSY_0748).
L-Serine => O-Acetyl-L-serine. L-Serine + Acetyl-CoA <=> O-Acetyl-L-serine + CoA (R00586, EC 2.3.1.30). Catalysed by serine O-acetyltransferase: cysE (COSY_0534).
D-Ribose 5-phosphate <=> 5-Phospho-alpha-D-ribose 1-diphosphate. ATP + D-Ribose 5-phosphate <=> AMP + 5-Phospho-alpha-D-ribose 1-diphosphate (R01049, EC 2.7.6.1). Catalysed by ribose-phosphate pyrophosphokinase: prsA (COSY_0113).
(Z)-But-2-ene-1,2,3-tricarboxylate <=> (2S,3R)-3-Hydroxybutane-1,2,3-tricarboxylate. (2S,3R)-3-Hydroxybutane-1,2,3-tricarboxylate <=> (Z)-But-2-ene-1,2,3-tricarboxylate + H2O (R04425, EC 4.2.1.99). Catalysed by aconitate hydratase 2 / 2-methylisocitrate dehydratase: acnB.
Pyruvate => Acetyl-CoA. Pyruvate + CoA + NAD+ <=> Acetyl-CoA + CO2 + NADH + H+ (R00209, EC 1.2.1.104). Catalysed by pyruvate dehydrogenase E1 component: aceE (COSY_0425); dihydrolipoyl dehydrogenase: lpdA; pyruvate dehydrogenase E2 component (dihydrolipoyllysine-residue acetyltransferase): aceF (COSY_0863).
2-Oxoglutarate => Succinyl-CoA. 2-Oxoglutarate + CoA + NAD+ <=> Succinyl-CoA + CO2 + NADH + H+ (R08549, EC 1.2.1.105). Catalysed by dihydrolipoyl dehydrogenase: lpdA.
alpha-D-Glucose 6-phosphate <=> beta-D-Fructose 6-phosphate (R02740, EC 5.3.1.9). Catalysed by glucose-6-phosphate isomerase: pgi.
L-Serine => Ammonia + Pyruvate. L-Serine <=> Pyruvate + Ammonia (R00220, EC 4.3.1.19). Catalysed by threonine dehydratase: COSY_0391.

Modules complete in this genome
Serine biosynthesis, glycerate-3P => serine (M00020)
Citrate cycle, first carbon oxidation, oxaloacetate => 2-oxoglutarate (M00010)
Glycolysis, core module involving three-carbon compounds (M00002)
PRPP biosynthesis, ribose-5P => PRPP (M00005)
Pyruvate oxidation, pyruvate => acetyl-CoA (M00307)
